Drug metabolism - cytochrome P450 in Paucilactobacillus vaccinostercus DSM 20634
Subsystem of Lactobacillus vaccinostercus DSM 20634 (Tjmoutinho/Lactobacillus), a genome-scale metabolic model of Paucilactobacillus vaccinostercus DSM 20634. It holds 3 reactions and 8 genes.
The model file names no subsystems; reactions are grouped by the subsystem or pathway that their identifiers have in BiGG, VMH, KEGG or MetaCyc, so a group may be only a fragment of its pathway.

- NAD + 4-Hydroxy-5-phenyltetrahydro-1,3-oxazin-2-one <=> NADH + H+ + 5-Phenyl-1,3-oxazinane-2,4-dione in the cytosol. 4-hydroxy-5-phenyltetrahydro-1,3-oxazin-2-one:NAD+ oxidoreductase (EC 1.1.1.1), encoded by 1423813_._3_._peg_._1025 or 1423813_._3_._peg_._1437 or 1423813_._3_._peg_._1963 or 1423813_._3_._peg_._2184 or 1423813_._3_._peg_._2402 or 1423813_._3_._peg_._304 or 1423813_._3_._peg_._350 or 1423813_._3_._peg_._900.
- NADH + H+ + Aldophosphamide <=> NAD + Alcophosphamide in the cytosol. alcophosphamide:NAD+ oxidoreductase (EC 1.1.1.1), encoded by 1423813_._3_._peg_._1025 or 1423813_._3_._peg_._1437 or 1423813_._3_._peg_._1963 or 1423813_._3_._peg_._2184 or 1423813_._3_._peg_._2402 or 1423813_._3_._peg_._304 or 1423813_._3_._peg_._350 or 1423813_._3_._peg_._900.
- NAD + 2-Phenyl-1,3-propanediol monocarbamate <=> NADH + H+ + 3-Carbamoyl-2-phenylpropionaldehyde in the cytosol. 2-phenyl-1,3-propanediol monocarbamate:NAD+ oxidoreductase (EC 1.1.1.1), encoded by 1423813_._3_._peg_._1025 or 1423813_._3_._peg_._1437 or 1423813_._3_._peg_._1963 or 1423813_._3_._peg_._2184 or 1423813_._3_._peg_._2402 or 1423813_._3_._peg_._304 or 1423813_._3_._peg_._350 or 1423813_._3_._peg_._900.

Genes: 1423813_._3_._peg_._1025, 1423813_._3_._peg_._1437, 1423813_._3_._peg_._1963, 1423813_._3_._peg_._2184, 1423813_._3_._peg_._2402, 1423813_._3_._peg_._304, 1423813_._3_._peg_._350, 1423813_._3_._peg_._900